One subsystem of Path2Models BMID000000141054, a genome-scale metabolic model of Sulfolobus islandicus (strain M.16.27): 38 reactions and 98 genes.
The model assigns no subsystems; reactions are grouped by the KEGG pathway of their KEGG reaction, so a group may be only a fragment of its pathway. Arrows are two-way because the pipeline did not curate directions.

1. Succinate:CoA ligase (ADP-forming), EC 6.2.1.4, 6.2.1.5
   ADP + phosphate + succinyl-CoA(5-) <-> CoA + succinate(2-) + ATP  (intracellular)
   Genes: M1627_RS01360 [M1627_0275] or sucD [M1627_0276]

2. Succinate:(acceptor) oxidoreductase, EC 1.3.5.1, 1.3.99.1
   H(+) + succinate(2-) + FAD <-> H(+) + FADH2 + fumarate(2-)  (intracellular)
   Genes: M1627_RS00770 [M1627_0155] or M1627_RS00775 [M1627_0156] or M1627_RS00780 [M1627_0157]

3. (S)-malate hydro-lyase (fumarate-forming), EC 4.2.1.2
   H2O + fumarate(2-) <-> (S)-malate  (intracellular)
   Genes: M1627_RS06030 [M1627_1210] or MetaCyc_GH3D_1247_MONOMER

4. (S)-malate:NAD+ oxidoreductase, EC 1.1.1.299, 1.1.1.37, 1.1.1.38
   H(+) + NADH(2-) + oxaloacetate <-> NAD(+) + (S)-malate  (intracellular)
   Genes: M1627_RS13970 [M1627_2779] or MetaCyc_GH3D_1760_MONOMER

5. succinyl-CoA:malate CoA-transferase, EC 2.8.3.-
   succinyl-CoA(5-) + (S)-malate <-> (S)-malyl-CoA + succinate(2-)  (intracellular)
   Genes: M1627_RS01360 [M1627_0275] or sucD [M1627_0276]

6. (S)-3-Hydroxybutanoyl-CoA:NAD+ oxidoreductase, EC 1.1.1.157, 1.1.1.211, 1.1.1.35
   H(+) + NADH(2-) + acetoacetyl-CoA(4-) <-> (S)-3-hydroxybutanoyl-CoA(4-) + NAD(+)  (intracellular)
   Genes: M1627_RS01495 [M1627_0303] or M1627_RS12265 [M1627_2435] or M1627_RS12640 [M1627_2513]

7. (S)-3-Hydroxybutanoyl-CoA hydro-lyase, EC 4.2.1.-, 4.2.1.116, 4.2.1.17, 4.2.1.55
   H2O + crotonoyl-CoA(4-) <-> (S)-3-hydroxybutanoyl-CoA(4-)  (intracellular)
   Genes: M1627_RS01495 [M1627_0303] or MetaCyc_GH3D_417_MONOMER or MetaCyc_GH3D_912_MONOMER or MetaCyc_GH3D_927_MONOMER or MetaCyc_GH3D_942_MONOMER or MetaCyc_GH3D_1656_MONOMER or MetaCyc_GH3D_2240_MONOMER or MetaCyc_GH3D_2848_MONOMER or MetaCyc_GH3D_2849_MONOMER

8. 5-methyltetrahydrofolate:NAD+ oxidoreductase, EC 1.5.1.20
   H(+) + NADH(2-) + (6R)-5,10-methylenetetrahydrofolate <-> 5-methyltetrahydrofolate(2-) + NAD(+)  (intracellular)

9. isocitrate hydro-lyase (cis-aconitate-forming), EC 4.2.1.3
   H2O + cis-aconitate(3-) <-> isocitrate(3-)  (intracellular)
   Genes: acnA [M1627_1195]

10. Isocitrate:NADP+ oxidoreductase (decarboxylating), EC 1.1.1.42
   CO(2) + 2-oxoglutarate + NADPH <-> NADP(+) + isocitrate(3-)  (intracellular)
   Genes: M1627_RS14340 [M1627_2852]

11. succinate-semialdehyde:NADP+ oxidoreductase (CoA-acylating), EC 1.2.1.76
   H(+) + NADPH + succinyl-CoA(5-) <-> CoA + 4-oxobutanoate + NADP(+)  (intracellular)
   Genes: M1627_RS05540 [M1627_1112]

12. R09281, EC 1.1.1.-, 1.1.1.19, 1.1.1.n11, 1.2.1.-
   H(+) + 4-oxobutanoate + NADPH <-> NADP(+) + 4-hydroxybutyrate  (intracellular)
   Genes: M1627_RS08745 [M1627_1747] or MetaCyc_GH3D_295_MONOMER

13. 4-hydroxybutyrate:CoA ligase (AMP-forming), EC 6.2.1.-
   diphosphate(3-) + AMP + 4-hydroxybutyryl-CoA(4-) <-> CoA + ATP + 4-hydroxybutyrate  (intracellular)
   Genes: M1627_RS04175 [M1627_0847] or MetaCyc_GH3D_869_MONOMER

14. 3-hydroxypropionate:NADP+ oxidoreductase, EC 1.1.1.-, 1.1.1.298
   H(+) + 3-oxopropanoate + NADPH <-> NADP(+) + 3-hydroxypropanoate  (intracellular)
   Genes: M1627_RS08010 [M1627_1605] or MetaCyc_GH3D_2426_MONOMER

15. 3-hydroxypropionate:CoA ligase (AMP-forming), EC 6.2.1.36
   diphosphate(3-) + 3-hydroxypropanoyl-CoA(4-) + AMP <-> CoA + ATP + 3-hydroxypropanoate  (intracellular)
   Genes: acs [M1627_2237] or MetaCyc_GH3D_902_MONOMER

16. propanoyl-CoA:NADP+ 2-oxidoreductase, EC 1.3.1.-, 1.3.1.84
   H(+) + NADPH + acryloyl-CoA(4-) <-> NADP(+) + propionyl-CoA(4-)  (intracellular)
   Genes: M1627_RS07125 [M1627_1428]

17. 3-oxopropanoate:NADP+ oxidoreductase (CoA-malonylating), EC 1.2.1.-, 1.2.1.18, 1.2.1.75
   H(+) + malonyl-CoA(5-) + NADPH <-> CoA + 3-oxopropanoate + NADP(+)  (intracellular)
   Genes: asd [M1627_2848]

18. formate:NADP+ oxidoreductase, EC 1.2.1.2, 1.2.1.43
   formate + NADP(+) <-> CO(2) + NADPH  (intracellular)
   Genes: fdhF [M1627_1257] or fdhF [M1627_2542] or MetaCyc_GH3D_1297_MONOMER or MetaCyc_GH3D_2643_MONOMER

19. pyruvate:ferredoxin 2-oxidoreductase (CoA-acetylating), EC 1.2.7.-, 1.2.7.1
   H(+) + CO(2) + reduced ferredoxin + acetyl-CoA(4-) <-> CoA + oxidized ferredoxin + pyruvate  (intracellular)
   Genes: M1627_RS01715 [M1627_0344] or M1627_RS01720 [M1627_0345] or M1627_RS01725 [M1627_0346] or M1627_RS01910 [M1627_0379] or M1627_RS01915 [M1627_0380] or M1627_RS01920 [M1627_0381] or M1627_RS01925 [M1627_0382] or M1627_RS13165 [M1627_2619] or M1627_RS13170 [M1627_2620] or M1627_RS13175 [M1627_2621] or porB [M1627_2622] or M1627_RS04220 [M1627_0854] or M1627_RS04225 [M1627_0855] or M1627_RS04230 [M1627_0856] or M1627_RS04240 [M1627_0858] or M1627_RS05825 [M1627_1169] or M1627_RS13055 [M1627_2597] or M1627_RS14060 [M1627_2798] or MetaCyc_GH3D_352_MONOMER or MetaCyc_GH3D_390_MONOMER or MetaCyc_GH3D_391_MONOMER or MetaCyc_GH3D_2721_MONOMER or MetaCyc_GH3D_2722_MONOMER or MetaCyc_GH3D_2724_MONOMER

20. 2-oxoglutarate:ferredoxin oxidoreductase (decarboxylating), EC 1.2.7.3
   2 H(+) + CO(2) + 2 reduced ferredoxin + succinyl-CoA(5-) <-> CoA + 2 oxidized ferredoxin + 2-oxoglutarate  (intracellular)
   Genes: M1627_RS12820 [M1627_2549] or M1627_RS12825 [M1627_2550] or M1627_RS04220 [M1627_0854] or M1627_RS05825 [M1627_1169] or M1627_RS14060 [M1627_2798]

21. ATP:pyruvate,water phosphotransferase, EC 2.7.9.2
   H2O + pyruvate + ATP <-> 2 H(+) + AMP + phosphoenolpyruvate + phosphate  (intracellular)
   Genes: ppsA [M1627_1386] or pyk [M1627_1292] or MetaCyc_GH3D_1431_MONOMER or MetaCyc_GH3D_2646_MONOMER

22. phosphate:oxaloacetate carboxy-lyase (adding phosphate;phosphoenolpyruvate-forming), EC 4.1.1.31
   H(+) + oxaloacetate + phosphate <-> CO(2) + H2O + phosphoenolpyruvate  (intracellular)
   Genes: ppcA [M1627_0069] or M1627_RS02070 [M1627_0409]

23. Pyruvate:carbon-dioxide ligase (ADP-forming), EC 6.4.1.1
   pyruvate + ATP + bicarbonate <-> H(+) + oxaloacetate + ADP + phosphate  (intracellular)

24. acetyl-CoA:oxaloacetate C-acetyltransferase [(pro-S)-carboxymethyl-forming, ADP-phosphorylating], EC 2.3.3.8, 4.1.3.6
   CoA + citrate + ATP <-> acetyl-CoA(4-) + oxaloacetate + ADP + phosphate  (intracellular)
   Genes: gltA [M1627_2775] or M1627_RS02280 [M1627_0451] or MetaCyc_GH3D_280_MONOMER

25. Acetate:CoA ligase (AMP-forming), EC 6.2.1.1
   diphosphate(3-) + AMP + acetyl-CoA(4-) <-> CoA + acetate + ATP  (intracellular)
   Genes: M1627_RS00160 [M1627_0033] or M1627_RS03285 [M1627_0667] or M1627_RS03335 [M1627_0676] or M1627_RS03385 [M1627_0686] or M1627_RS03495 [M1627_0708] or M1627_RS04545 [M1627_0916] or acs [M1627_2521] or MetaCyc_GH3D_2622_MONOMER

26. Acetyl-CoA:acetyl-CoA C-acetyltransferase, EC 2.3.1.16, 2.3.1.9
   CoA + acetoacetyl-CoA(4-) <-> 2 acetyl-CoA(4-)  (intracellular)
   Genes: M1627_RS00860 [M1627_0173] or M1627_RS01420 [M1627_0287] or M1627_RS03370 [M1627_0683] or M1627_RS03375 [M1627_0684] or M1627_RS04055 [M1627_0820] or M1627_RS12630 [M1627_2511] or M1627_RS13775 [M1627_2741]

27. Acetyl-CoA:carbon-dioxide ligase (ADP-forming), EC 6.4.1.2
   H(+) + malonyl-CoA(5-) + ADP + phosphate <-> acetyl-CoA(4-) + ATP + bicarbonate  (intracellular)
   Genes: M1627_RS01250 [M1627_0252] or M1627_RS01255 [M1627_0253] or M1627_RS01260 [M1627_0254]

28. Propanoyl-CoA:carbon-dioxide ligase (ADP-forming), EC 6.4.1.3
   H(+) + (S)-methylmalonyl-CoA(5-) + ADP + phosphate <-> ATP + bicarbonate + propionyl-CoA(4-)  (intracellular)
   Genes: M1627_RS01250 [M1627_0252] or M1627_RS01255 [M1627_0253] or M1627_RS01260 [M1627_0254]

29. (3S)-citryl-CoA oxaloacetate-lyase (acetyl-CoA-forming), EC 4.1.3.34
   acetyl-CoA(4-) + oxaloacetate <-> (3S)-citryl-CoA(6-)  (intracellular)
   Genes: MetaCyc_GH3D_464_MONOMER

30. 5,10-methylenetetrahydrofolate:NADP+ oxidoreductase, EC 1.5.1.5
   (6R)-5,10-methylenetetrahydrofolate + NADP(+) <-> (6R)-5,10-methenyltetrahydrofolate + NADPH  (intracellular)

31. 5,10-Methenyltetrahydrofolate 5-hydrolase (decyclizing), EC 3.5.4.9, 6.3.4.3
   H2O + (6R)-5,10-methenyltetrahydrofolate <-> H(+) + 10-formyltetrahydrofolate(2-)  (intracellular)

32. Formate:tetrahydrofolate ligase (ADP-forming), EC 3.5.4.9, 6.3.4.3
   ATP + formate + (6S)-5,6,7,8-tetrahydrofolate <-> 10-formyltetrahydrofolate(2-) + ADP + phosphate  (intracellular)
   Genes: purT [M1627_2169]

33. citrate hydro-lyase (cis-aconitate-forming), EC 4.2.1.3, 4.2.1.4
   H2O + cis-aconitate(3-) <-> citrate  (intracellular)
   Genes: acnA [M1627_1195] or MetaCyc_GH3D_1232_MONOMER

34. (R)-Methylmalonyl-CoA CoA-carbonylmutase, EC 5.4.99.2
   succinyl-CoA(5-) <-> (R)-methylmalonyl-CoA(5-)  (intracellular)
   Genes: M1627_RS00370 [M1627_0076] or M1627_RS01070 [M1627_0215]

35. Methylmalonyl-CoA epimerase, EC 5.1.99.1
   (R)-methylmalonyl-CoA(5-) <-> (S)-methylmalonyl-CoA(5-)  (intracellular)
   Genes: mce [M1627_0216]

36. Vinylacetyl-CoA delta3-delta2-isomerase, EC 5.3.3.3
   crotonoyl-CoA(4-) <-> vinylacetyl-CoA(4-)  (intracellular)
   Genes: M1627_RS13260 [M1627_2638] or MetaCyc_GH3D_297_MONOMER or MetaCyc_GH3D_2741_MONOMER

37. 4-hydroxybutanoyl-CoA hydro-lyase, EC 4.2.1.120
   H2O + vinylacetyl-CoA(4-) <-> 4-hydroxybutyryl-CoA(4-)  (intracellular)
   Genes: M1627_RS13260 [M1627_2638] or MetaCyc_GH3D_2741_MONOMER

38. 3-Hydroxypropionyl-CoA hydro-lyase, EC 4.2.1.116, 4.2.1.17
   H2O + acryloyl-CoA(4-) <-> 3-hydroxypropanoyl-CoA(4-)  (intracellular)
   Genes: M1627_RS07970 [M1627_1597] or MetaCyc_GH3D_1656_MONOMER

Subsystem: Carbon fixation pathways in prokaryotes